Glutathione metabolism in Lactiplantibacillus plantarum WCFS1
Subsystem of model_lp7 (SystemsBioinformatics/pub-data), a genome-scale metabolic model of Lactiplantibacillus plantarum WCFS1. It holds 14 reactions and 14 genes.

- NADP+ + 6-Phospho-D-gluconate <-> D-Ribulose 5-phosphate + CO2 + NADPH + H+ in the C 00001. R01528 (6-Phospho-D-gluconate+NADP+<=>D-Ribulose5-phosphate+CO2+NADPH+H+), encoded by lp_1251.
- beta-D-Glucose 6-phosphate + NADP+ <-> NADPH + D-Glucono-1,5-lactone 6-phosphate + H+ in the C 00001. R02736 (beta-D-Glucose6-phosphate+NADP+<=>D-Glucono-1,5-lactone6-phosphate+NADPH+H+), encoded by lp_2681.
- R-S-Cysteinylglycine + H2O <-> S-Substituted L-cysteine + Glycine in the C 00001. R04951 (R-S-Cysteinylglycine+H2O<=>S-SubstitutedL-cysteine+Glycine), encoded by lp_1574.
- Cys-Gly + H2O <-> L-Cysteine + Glycine in the C 00001. R00899 (Cys-Gly+H2O<=>L-Cysteine+Glycine), encoded by lp_1574.
- L-Cysteine + ATP + L-Glutamate <-> gamma-L-Glutamyl-L-cysteine + ADP + Orthophosphate in the C 00001. R00894 (ATP+L-Glutamate+L-Cysteine<=>ADP+Orthophosphate+gamma-L-Glutamyl-L-cysteine), encoded by lp_2324.
- gamma-L-Glutamyl-L-cysteine + Glycine + ATP <-> Glutathione + ADP + Orthophosphate in the C 00001. R00497 (ATP+gamma-L-Glutamyl-L-cysteine+Glycine<=>ADP+Orthophosphate+Glutathione), encoded by lp_2336.
- NADP+ + 2 Glutathione <-> NADPH + Glutathione disulfide + H+ in the C 00001. R00115 (2Glutathione+NADP+<=>Glutathionedisulfide+NADPH+H+), encoded by lp_1822 or lp_1253 or lp_3267 or lp_0369.
- Hydrogen peroxide + 2 Glutathione <-> Glutathione disulfide + 2 H2O in the C 00001. R00274 (Hydrogenperoxide+2Glutathione<=>Glutathionedisulfide+2H2O), encoded by lp_0220.
- Dehydroascorbate + Trypanothione <-> Ascorbate + Trypanothione disulfide in the C 00001. R08358 (Trypanothione+Dehydroascorbate<=>Trypanothionedisulfide+Ascorbate), no gene assigned.
- ROOH + Trypanothione <-> ROH + Trypanothione disulfide + H2O in the C 00001. R08362 (Trypanothione+ROOH<=>Trypanothionedisulfide+H2O+ROH), encoded by lp_2323.
- Tryparedoxin disulfide + Trypanothione <-> Tryparedoxin + Trypanothione disulfide in the C 00001. R08361 (Trypanothione+Tryparedoxindisulfide<=>Trypanothionedisulfide+Tryparedoxin), no gene assigned.
- 2''-Deoxyribonucleoside diphosphate + Trypanothione disulfide + H2O <-> Ribonucleoside diphosphate + Trypanothione in the C 00001. R08364 (2'-Deoxyribonucleosidediphosphate+Trypanothionedisulfide+H2O<=>Ribonucleosidediphosphate+Trypanothione), encoded by lp_0692 or lp_0693 or lp_0694.
- Tryparedoxin disulfide + 2''-Deoxyribonucleoside diphosphate + H2O <-> Tryparedoxin + Ribonucleoside diphosphate in the C 00001. R08363 (2'-Deoxyribonucleosidediphosphate+Tryparedoxindisulfide+H2O<=>Ribonucleosidediphosphate+Tryparedoxin), encoded by lp_0694 or lp_0692 or lp_0693.
- ROOH + Tryparedoxin <-> ROH + Tryparedoxin disulfide + H2O in the C 00001. R08360 (Tryparedoxin+ROOH<=>Tryparedoxindisulfide+H2O+ROH), encoded by lp_2323.